Cobalamin transport and metabolism - Aquimarina sp. ERC-38
KEGG pathway aqe04980
Organism: Aquimarina sp. ERC-38 (Prokaryotes > Bacteria > Bacteroidota > Aquimarina)
Genes are placed on KEGG's reference pathway by orthology. The organism may not use every step.
Class: Organismal Systems > Digestive system

Interactions and regulation (reference wiring, genes placed by orthology)
NBT05_10000 [MMAB] activates Cob(II)alamin by binding.
Cobamide coenzyme activates scpA/NBT05_15775 [MUT].
Cobamide coenzyme binds meaB.
meaB binds scpA/NBT05_15775 [MUT].

Genes
NBT05_10000: cob(I)yrinic acid a,c-diamide adenosyltransferase [K00798; EC 2.5.1.17]
meaB (NBT05_09945): methylmalonyl Co-A mutase-associated GTPase MeaB [K07588; EC 3.6.5.-]
scpA (NBT05_10850): methylmalonyl-CoA mutase [K01847; EC 5.4.99.2]
NBT05_15775: methylmalonyl-CoA mutase family protein [K01847; EC 5.4.99.2]
metH (NBT05_00570): methionine synthase [K00548; EC 2.1.1.13]
NBT05_00580: homocysteine S-methyltransferase family protein [K00548; EC 2.1.1.13]
